Nitrogen metabolism in Escherichia coli KTE221
Subsystem of AGORA2 Escherichia coli KTE221, a genome-scale metabolic model of Escherichia coli KTE221, version 2.01. It holds 7 reactions and 6 genes.

- Cyanate + Water -> Carbamate in the cytosol. carbamate hydro-lyase (EC 4.2.1.104), encoded by WP_000616241.1 or A17G_RS15630.
- Carbamate + 2 proton <-> Carbon dioxide + Ammonium in the cytosol. carbamate hydro-lyase (EC 4.2.1.104), encoded by A17G_RS15630 or WP_000616241.1.
- Cyanate + proton + Bicarbonate <-> Carbamate + Carbon dioxide in the cytosol. Cyanate C-N-lyase, encoded by WP_000616241.1 or A17G_RS15630.
- Water + Nicotinamide adenine dinucleotide + Ammonium <-> 2 proton + Hydroxylamine + Nicotinamide adenine dinucleotide - reduced in the cytosol. NADH:hydroxylamine oxidoreductase, encoded by WP_000458817.1 or A17G_RS12915.
- Nicotinamide adenine dinucleotide - reduced + 2 Nitric oxide + 2 O2 -> proton + Nicotinamide adenine dinucleotide + 2 Nitrate in the cytosol. nitric oxide dioxygenase (EC 1.14.12.17), encoded by 1181767.3.3056_88.peg.
- Nicotinamide adenine dinucleotide phosphate - reduced + 2 Nitric oxide + 2 O2 -> proton + Nicotinamide adenine dinucleotide phosphate + 2 Nitrate in the cytosol. nitric oxide dioxygenase (EC 1.14.12.17), encoded by 1181767.3.3056_88.peg.
- Water + 2 proton + (-)-Ureidoglycolate -> Carbon dioxide + glyoxylate + 2 Ammonium in the cytosol. Ureidoglycolate hydrolase (EC 3.5.3.19), encoded by A17G_RS14870.